L-cysteine degradation II in an organism or community that the file does not name
Subsystem of metaCycRxns (SysBioChalmers/RAVEN), a genome-scale metabolic model of an organism or community that the file does not name. It holds 3 reactions.

- L-Cysteine → Dehydroalanine + H2S. RXN-15129, no gene assigned.
- Dehydroalanine → 2-iminiopropanoate. RXN-15124, no gene assigned.
- 2-iminiopropanoate + H2O → NH3 + Pyruvate. RXN-15127 (EC 3.5.99.10), no gene assigned.